modelS (sulheim/iKS1317): Cell wall biosynthesis
Organism: Streptomyces coelicolor A3(2)
7 reactions and 5 genes.
The model file names no subsystems; reactions are grouped by the subsystem or pathway that their identifiers have in BiGG, VMH, KEGG or MetaCyc, so a group may be only a fragment of its pathway.

reaction | equation | compartment | EC | gene rule | PMID
MDDCP1: murein D,D-carboxypeptidase (murein5px4p) | H2O + two disacharide linked murein units, pentapeptide crosslinked tetrapeptide (A2pm->D-ala) (middle of chain) => D-Alanine + two disacharide linked murein units, tetrapeptide corsslinked tetrapeptide (A2pm->D-ala) (middle of chain) | cytoplasm | 3.4.16.4 | SCE9.15c or SCO3811 or SC5G8.15c or SC9B2.18c | -
MDDEP1: murein D,D-endopeptidase (murein4px4p) | H2O + two disacharide linked murein units, tetrapeptide corsslinked tetrapeptide (A2pm->D-ala) (middle of chain) => two linked disacharide tetrapeptide murein units (uncrosslinked, middle of chain) | cytoplasm | - | SC9B2.18c or SCD6.17c | -
MDDEP2: murein D,D-endopeptidase (murein3px4p) | H2O + two disacharide linked murein units, tripeptide crosslinked tetrapeptide (A2pm->D-ala) (middle of chain) => two linked disacharide tetrapeptide and tripeptide murein units (uncrosslinked, middle of chain) | cytoplasm | - | SC9B2.18c or SCD6.17c | -
MDDEP3: murein D,D-endopeptidase (murein5px4p) | H2O + two disacharide linked murein units, pentapeptide crosslinked tetrapeptide (A2pm->D-ala) (middle of chain) => two linked disacharide pentapeptide and tetrapeptide murein units (uncrosslinked, middle of chain) | cytoplasm | - | SC9B2.18c or SCD6.17c | -
MDDCP4: murein D,D-carboxypeptidase (murein5p4p) | H2O + two linked disacharide pentapeptide and tetrapeptide murein units (uncrosslinked, middle of chain) => D-Alanine + two linked disacharide tetrapeptide murein units (uncrosslinked, middle of chain) | cytoplasm | 3.4.16.4 | SCE9.15c or SCO3811 or SC5G8.15c or SC9B2.18c | -
MDDEP4: murein D,D-endopeptidase (murein4px4px4p) | H2O + three disacharide linked murein units (tetrapeptide crosslinked tetrapeptide (A2pm->D-ala) & tetrapeptide corsslinked tetrapeptide (A2pm->D-ala)) (middle of chain) => three disacharide linked murein units (tetrapeptide crosslinked tetrapeptide (A2pm->D-ala), one uncrosslinked tetrapaptide) (middle of chain) | cytoplasm | - | SC9B2.18c or SCD6.17c | -
TAGO: Tag O reaction for initiation of teichoic acid | 2 H2O + UDP-N-acetyl-D-glucosamine => N-Acetyl-D-glucosamine + 2 H+ + Phosphate + UMP | cytoplasm | - | - | -

Genes: SCE9.15c, SCO3811, SC5G8.15c, SC9B2.18c, SCD6.17c